Threonine and Lysine Metabolism in an organism or community that the file does not name
Subsystem of SRR9220216.asm1 (Gibbons-Lab/2021_microbiome_course_data), a genome-scale metabolic model of an organism or community that the file does not name. It holds 18 reactions and 31 genes.
The model file names no subsystems; reactions are grouped by the subsystem or pathway that their identifiers have in BiGG, VMH, KEGG or MetaCyc, so a group may be only a fragment of its pathway.

- Aminoacetone + H+ + Nicotinamide adenine dinucleotide - reduced <=> 1-Aminopropan-2-ol + Nicotinamide adenine dinucleotide in the cytosol. Aminopropanol dehydrogenase reversible (EC 1.1.1.75, 2.3.1.37), encoded by k141_9_51.
- L-Aspartate + ATP <=> 4-Phospho-L-aspartate + ADP in the cytosol. Aspartate kinase (EC 2.7.2.4), encoded by k141_153_8 or k141_250_1 or k141_9_44.
- L-Aspartate 4-semialdehyde + Nicotinamide adenine dinucleotide phosphate + Phosphate <=> 4-Phospho-L-aspartate + H+ + Nicotinamide adenine dinucleotide phosphate - reduced in the cytosol. Aspartate-semialdehyde dehydrogenase (EC 1.2.1.11), encoded by k141_122_134 or k141_171_92.
- L-Allo-threonine + Nicotinamide adenine dinucleotide phosphate <=> L-2-Amino-3-oxobutanoate + H+ + Nicotinamide adenine dinucleotide phosphate - reduced in the cytosol. L-allo-threonine dehydrogenase (EC 1.1.1.381), encoded by k141_113_36.
- L-Homoserine + Nicotinamide adenine dinucleotide phosphate <=> L-Aspartate 4-semialdehyde + H+ + Nicotinamide adenine dinucleotide phosphate - reduced in the cytosol. Homoserine dehydrogenase (NADPH) (EC 1.1.1.3), encoded by k141_153_8 or k141_9_44.
- L-Aspartate 4-semialdehyde + Pyruvate => 2,3-Dihydrodipicolinate + 2 H2O + H+ in the cytosol. Dihydrodipicolinate synthase, encoded by k141_128_21.
- 2,3-Dihydrodipicolinate + H+ + Nicotinamide adenine dinucleotide phosphate - reduced => Nicotinamide adenine dinucleotide phosphate + 2,3,4,5-Tetrahydrodipicolinate in the cytosol. Dihydrodipicolinate reductase (NADPH) (EC 1.3.1.26), encoded by k141_283_80.
- H2O + Succinyl-CoA + 2,3,4,5-Tetrahydrodipicolinate => Coenzyme A + N-Succinyl-2-L-amino-6-oxoheptanedioate in the cytosol. Tetrahydrodipicolinate succinylase (EC 2.3.1.117), encoded by k141_254_3 or k141_28_31.
- 2-Oxoglutarate + N-Succinyl-LL-2,6-diaminoheptanedioate <=> L-Glutamate + N-Succinyl-2-L-amino-6-oxoheptanedioate in the cytosol. Succinyldiaminopimelate transaminase (EC 2.6.1.17), encoded by k141_119_56 or k141_129_4 or k141_133_28 or k141_171_22 or k141_178_27 or k141_265_53 or k141_47_2 or k141_71_5.
- ATP + L-Homoserine => ADP + H+ + O-Phospho-L-homoserine in the cytosol. Homoserine kinase (EC 2.7.1.39), encoded by k141_153_7.
- H2O + O-Phospho-L-homoserine => Phosphate + L-Threonine in the cytosol. Threonine synthase (EC 4.2.3.1), encoded by k141_153_6.
- L-Threonine => Acetaldehyde + Glycine in the cytosol. Threonine aldolase (EC 4.1.2.48, 4.1.2.5), encoded by k141_103_127 or k141_277_32.
- H2O + L-Threonine O-3-phosphate => Phosphate + L-Threonine in the periplasm. Phospho-L-threonine phosphatase (periplasmic) (EC 3.1.3), encoded by k141_252_34 or k141_85_17.
- H2O + N-Succinyl-LL-2,6-diaminoheptanedioate => LL-2,6-Diaminoheptanedioate + Succinate in the cytosol. Succinyl-diaminopimelate desuccinylase (EC 3.5.1.18), encoded by k141_128_13.
- LL-2,6-Diaminoheptanedioate <=> Meso-2,6-Diaminoheptanedioate in the cytosol. Diaminopimelate epimerase (EC 5.1.1.7), encoded by k141_88_43.
- Meso-2,6-Diaminoheptanedioate + H+ => CO2 + L-Lysine in the cytosol. Diaminopimelate decarboxylase (EC 4.1.1.20), encoded by k141_271_35.
- H+ + L-Lysine => 1,5-Diaminopentane + CO2 in the cytosol. Lysine decarboxylase (EC 4.1.1.18), encoded by k141_107_1 or k141_45_69 or k141_45_83.
- L-Allo-threonine => Acetaldehyde + Glycine in the cytosol. L-allo-Threonine Aldolase, encoded by k141_103_127 or k141_277_32.